SLIME reaction in Saccharomyces cerevisiae S288C (part 2 of 2)
Subsystem of Model Exported from COBRA Toolbox (hongzhonglu/yeast_GEM_multi_omics_analysis), a genome-scale metabolic model of Saccharomyces cerevisiae S288C. It holds 188 reactions.

- triglyceride (1-18:1, 2-18:1, 3-18:0) → 0.887465 triglyceride backbone + 0.284483 C18:0 chain + 0.564934 C18:1 chain in the cytoplasm. triglyceride (1-18:1, 2-18:1, 3-18:0) [endoplasmic reticulum membrane] SLIME rxn, no gene assigned. pseudo-reaction part of the SLIMEr formalism (PR #112); units in mg/gDWh
- triglyceride (1-16:0, 2-16:1, 3-18:1) → 0.831358 triglyceride backbone + 0.256429 C16:0 chain + 0.254413 C16:1 chain + 0.282467 C18:1 chain in the cytoplasm. triglyceride (1-16:0, 2-16:1, 3-18:1) [endoplasmic reticulum membrane] SLIME rxn, no gene assigned. pseudo-reaction part of the SLIMEr formalism (PR #112); units in mg/gDWh
- triglyceride (1-16:0, 2-18:1, 3-18:1) → 0.859411 triglyceride backbone + 0.256429 C16:0 chain + 0.564934 C18:1 chain in the cytoplasm. triglyceride (1-16:0, 2-18:1, 3-18:1) [endoplasmic reticulum membrane] SLIME rxn, no gene assigned. pseudo-reaction part of the SLIMEr formalism (PR #112); units in mg/gDWh
- triglyceride (1-16:1, 2-16:1, 3-18:1) → 0.829342 triglyceride backbone + 0.508826 C16:1 chain + 0.282467 C18:1 chain in the cytoplasm. triglyceride (1-16:1, 2-16:1, 3-18:1) [endoplasmic reticulum membrane] SLIME rxn, no gene assigned. pseudo-reaction part of the SLIMEr formalism (PR #112); units in mg/gDWh
- triglyceride (1-16:1, 2-18:1, 3-18:1) → 0.857395 triglyceride backbone + 0.254413 C16:1 chain + 0.564934 C18:1 chain in the cytoplasm. triglyceride (1-16:1, 2-18:1, 3-18:1) [endoplasmic reticulum membrane] SLIME rxn, no gene assigned. pseudo-reaction part of the SLIMEr formalism (PR #112); units in mg/gDWh
- triglyceride (1-18:0, 2-16:1, 3-18:1) → 0.859411 triglyceride backbone + 0.254413 C16:1 chain + 0.284483 C18:0 chain + 0.282467 C18:1 chain in the cytoplasm. triglyceride (1-18:0, 2-16:1, 3-18:1) [endoplasmic reticulum membrane] SLIME rxn, no gene assigned. pseudo-reaction part of the SLIMEr formalism (PR #112); units in mg/gDWh
- triglyceride (1-18:0, 2-18:1, 3-18:1) → 0.887465 triglyceride backbone + 0.284483 C18:0 chain + 0.564934 C18:1 chain in the cytoplasm. triglyceride (1-18:0, 2-18:1, 3-18:1) [endoplasmic reticulum membrane] SLIME rxn, no gene assigned. pseudo-reaction part of the SLIMEr formalism (PR #112); units in mg/gDWh
- triglyceride (1-18:1, 2-16:1, 3-18:1) → 0.857395 triglyceride backbone + 0.254413 C16:1 chain + 0.564934 C18:1 chain in the cytoplasm. triglyceride (1-18:1, 2-16:1, 3-18:1) [endoplasmic reticulum membrane] SLIME rxn, no gene assigned. pseudo-reaction part of the SLIMEr formalism (PR #112); units in mg/gDWh
- triglyceride (1-18:1, 2-18:1, 3-18:1) → 0.885449 triglyceride backbone + 0.8474 C18:1 chain in the cytoplasm. triglyceride (1-18:1, 2-18:1, 3-18:1) [endoplasmic reticulum membrane] SLIME rxn, no gene assigned. pseudo-reaction part of the SLIMEr formalism (PR #112); units in mg/gDWh
- ceramide-1 (C24) → 0.652142 ceramide backbone + 0.284483 C18:0 chain + 0.368644 C24:0 chain in the cytoplasm. ceramide-1 (C24) [Golgi] SLIME rxn, no gene assigned. pseudo-reaction part of the SLIMEr formalism (PR #112); units in mg/gDWh
- ceramide-1 (C26) → 0.680196 ceramide backbone + 0.284483 C18:0 chain + 0.396698 C26:0 chain in the cytoplasm. ceramide-1 (C26) [Golgi] SLIME rxn, no gene assigned. pseudo-reaction part of the SLIMEr formalism (PR #112); units in mg/gDWh
- ceramide-2 (C24) → 0.668141 ceramide backbone + 0.284483 C18:0 chain + 0.368644 C24:0 chain in the cytoplasm. ceramide-2 (C24) [Golgi] SLIME rxn, no gene assigned. pseudo-reaction part of the SLIMEr formalism (PR #112); units in mg/gDWh
- ceramide-2 (C26) → 0.696195 ceramide backbone + 0.284483 C18:0 chain + 0.396698 C26:0 chain in the cytoplasm. ceramide-2 (C26) [Golgi] SLIME rxn, no gene assigned. pseudo-reaction part of the SLIMEr formalism (PR #112); units in mg/gDWh
- ceramide-2' (C24) → 0.668141 ceramide backbone + 0.284483 C18:0 chain + 0.368644 C24:0 chain in the cytoplasm. ceramide-2' (C24) [Golgi] SLIME rxn, no gene assigned. pseudo-reaction part of the SLIMEr formalism (PR #112); units in mg/gDWh
- ceramide-2' (C26) → 0.696195 ceramide backbone + 0.284483 C18:0 chain + 0.396698 C26:0 chain in the cytoplasm. ceramide-2' (C26) [Golgi] SLIME rxn, no gene assigned. pseudo-reaction part of the SLIMEr formalism (PR #112); units in mg/gDWh
- ceramide-3 (C24) → 0.684141 ceramide backbone + 0.284483 C18:0 chain + 0.368644 C24:0 chain in the cytoplasm. ceramide-3 (C24) [Golgi] SLIME rxn, no gene assigned. pseudo-reaction part of the SLIMEr formalism (PR #112); units in mg/gDWh
- ceramide-3 (C26) → 0.712194 ceramide backbone + 0.284483 C18:0 chain + 0.396698 C26:0 chain in the cytoplasm. ceramide-3 (C26) [Golgi] SLIME rxn, no gene assigned. pseudo-reaction part of the SLIMEr formalism (PR #112); units in mg/gDWh
- ceramide-4 (C24) → 0.70014 ceramide backbone + 0.284483 C18:0 chain + 0.368644 C24:0 chain in the cytoplasm. ceramide-4 (C24) [Golgi] SLIME rxn, no gene assigned. pseudo-reaction part of the SLIMEr formalism (PR #112); units in mg/gDWh
- ceramide-4 (C26) → 0.728194 ceramide backbone + 0.284483 C18:0 chain + 0.396698 C26:0 chain in the cytoplasm. ceramide-4 (C26) [Golgi] SLIME rxn, no gene assigned. pseudo-reaction part of the SLIMEr formalism (PR #112); units in mg/gDWh
- phytosphingosine → 0.317513 long-chain base backbone + 0.284483 C18:0 chain in the cytoplasm. phytosphingosine [endoplasmic reticulum] SLIME rxn, no gene assigned. pseudo-reaction part of the SLIMEr formalism (PR #112); units in mg/gDWh
- phytosphingosine 1-phosphate → 0.397493 long-chain base phosphate backbone + 0.284483 C18:0 chain in the cytoplasm. phytosphingosine 1-phosphate [endoplasmic reticulum] SLIME rxn, no gene assigned. pseudo-reaction part of the SLIMEr formalism (PR #112); units in mg/gDWh
- sphinganine → 0.302521 long-chain base backbone + 0.284483 C18:0 chain in the cytoplasm. sphinganine [endoplasmic reticulum] SLIME rxn, no gene assigned. pseudo-reaction part of the SLIMEr formalism (PR #112); units in mg/gDWh
- sphinganine 1-phosphate → 0.380485 long-chain base phosphate backbone + 0.284483 C18:0 chain in the cytoplasm. sphinganine 1-phosphate [endoplasmic reticulum] SLIME rxn, no gene assigned. pseudo-reaction part of the SLIMEr formalism (PR #112); units in mg/gDWh
- phosphatidate (1-16:0, 2-16:1) → 0.64487 phosphatidate backbone + 0.256429 C16:0 chain + 0.254413 C16:1 chain in the cytoplasm. phosphatidate (1-16:0, 2-16:1) [endoplasmic reticulum membrane] SLIME rxn, no gene assigned. pseudo-reaction part of the SLIMEr formalism (PR #112); units in mg/gDWh
- phosphatidate (1-16:0, 2-18:1) → 0.67494 phosphatidate backbone + 0.256429 C16:0 chain + 0.282467 C18:1 chain in the cytoplasm. phosphatidate (1-16:0, 2-18:1) [endoplasmic reticulum membrane] SLIME rxn, no gene assigned. pseudo-reaction part of the SLIMEr formalism (PR #112); units in mg/gDWh
- phosphatidate (1-16:1, 2-16:1) → 0.64487 phosphatidate backbone + 0.508826 C16:1 chain in the cytoplasm. phosphatidate (1-16:1, 2-16:1) [endoplasmic reticulum membrane] SLIME rxn, no gene assigned. pseudo-reaction part of the SLIMEr formalism (PR #112); units in mg/gDWh
- phosphatidate (1-16:1, 2-18:1) → 0.672924 phosphatidate backbone + 0.254413 C16:1 chain + 0.282467 C18:1 chain in the cytoplasm. phosphatidate (1-16:1, 2-18:1) [endoplasmic reticulum membrane] SLIME rxn, no gene assigned. pseudo-reaction part of the SLIMEr formalism (PR #112); units in mg/gDWh
- phosphatidate (1-18:0, 2-16:1) → 0.67494 phosphatidate backbone + 0.254413 C16:1 chain + 0.284483 C18:0 chain in the cytoplasm. phosphatidate (1-18:0, 2-16:1) [endoplasmic reticulum membrane] SLIME rxn, no gene assigned. pseudo-reaction part of the SLIMEr formalism (PR #112); units in mg/gDWh
- phosphatidate (1-18:0, 2-18:1) → 0.702993 phosphatidate backbone + 0.284483 C18:0 chain + 0.282467 C18:1 chain in the cytoplasm. phosphatidate (1-18:0, 2-18:1) [endoplasmic reticulum membrane] SLIME rxn, no gene assigned. pseudo-reaction part of the SLIMEr formalism (PR #112); units in mg/gDWh
- phosphatidate (1-18:1, 2-16:1) → 0.672924 phosphatidate backbone + 0.254413 C16:1 chain + 0.282467 C18:1 chain in the cytoplasm. phosphatidate (1-18:1, 2-16:1) [endoplasmic reticulum membrane] SLIME rxn, no gene assigned. pseudo-reaction part of the SLIMEr formalism (PR #112); units in mg/gDWh
- phosphatidate (1-18:1, 2-18:1) → 0.700978 phosphatidate backbone + 0.564934 C18:1 chain in the cytoplasm. phosphatidate (1-18:1, 2-18:1) [endoplasmic reticulum membrane] SLIME rxn, no gene assigned. pseudo-reaction part of the SLIMEr formalism (PR #112); units in mg/gDWh
- diglyceride (1-16:0, 2-16:1) → 0.568922 diglyceride backbone + 0.256429 C16:0 chain + 0.254413 C16:1 chain in the cytoplasm. diglyceride (1-16:0, 2-16:1) [endoplasmic reticulum membrane] SLIME rxn, no gene assigned. pseudo-reaction part of the SLIMEr formalism (PR #112); units in mg/gDWh
- diglyceride (1-16:0, 2-18:1) → 0.59496 diglyceride backbone + 0.256429 C16:0 chain + 0.282467 C18:1 chain in the cytoplasm. diglyceride (1-16:0, 2-18:1) [endoplasmic reticulum membrane] SLIME rxn, no gene assigned. pseudo-reaction part of the SLIMEr formalism (PR #112); units in mg/gDWh
- diglyceride (1-16:1, 2-16:1) → 0.56489 diglyceride backbone + 0.508826 C16:1 chain in the cytoplasm. diglyceride (1-16:1, 2-16:1) [endoplasmic reticulum membrane] SLIME rxn, no gene assigned. pseudo-reaction part of the SLIMEr formalism (PR #112); units in mg/gDWh
- diglyceride (1-16:1, 2-18:1) → 0.592944 diglyceride backbone + 0.254413 C16:1 chain + 0.282467 C18:1 chain in the cytoplasm. diglyceride (1-16:1, 2-18:1) [endoplasmic reticulum membrane] SLIME rxn, no gene assigned. pseudo-reaction part of the SLIMEr formalism (PR #112); units in mg/gDWh
- diglyceride (1-18:0, 2-16:1) → 0.59496 diglyceride backbone + 0.254413 C16:1 chain + 0.284483 C18:0 chain in the cytoplasm. diglyceride (1-18:0, 2-16:1) [endoplasmic reticulum membrane] SLIME rxn, no gene assigned. pseudo-reaction part of the SLIMEr formalism (PR #112); units in mg/gDWh
- diglyceride (1-18:0, 2-18:1) → 0.623014 diglyceride backbone + 0.284483 C18:0 chain + 0.282467 C18:1 chain in the cytoplasm. diglyceride (1-18:0, 2-18:1) [endoplasmic reticulum membrane] SLIME rxn, no gene assigned. pseudo-reaction part of the SLIMEr formalism (PR #112); units in mg/gDWh
- diglyceride (1-18:1, 2-16:1) → 0.592944 diglyceride backbone + 0.254413 C16:1 chain + 0.282467 C18:1 chain in the cytoplasm. diglyceride (1-18:1, 2-16:1) [endoplasmic reticulum membrane] SLIME rxn, no gene assigned. pseudo-reaction part of the SLIMEr formalism (PR #112); units in mg/gDWh
- diglyceride (1-18:1, 2-18:1) → 0.620998 diglyceride backbone + 0.564934 C18:1 chain in the cytoplasm. diglyceride (1-18:1, 2-18:1) [endoplasmic reticulum membrane] SLIME rxn, no gene assigned. pseudo-reaction part of the SLIMEr formalism (PR #112); units in mg/gDWh
- sn-2-acyl-1-lysophosphatidylinositol (16:1) → 0.564567 sn-2-acyl-1-lysophosphatidylinositol backbone + 0.254413 C16:1 chain in the cytoplasm. sn-2-acyl-1-lysophosphatidylinositol (16:1) [endoplasmic reticulum membrane] SLIME rxn, no gene assigned. pseudo-reaction part of the SLIMEr formalism (PR #112); units in mg/gDWh
- sn-2-acyl-1-lysophosphatidylinositol (18:1) → 0.592621 sn-2-acyl-1-lysophosphatidylinositol backbone + 0.282467 C18:1 chain in the cytoplasm. sn-2-acyl-1-lysophosphatidylinositol (18:1) [endoplasmic reticulum membrane] SLIME rxn, no gene assigned. pseudo-reaction part of the SLIMEr formalism (PR #112); units in mg/gDWh
- phosphatidylglycerol (1-16:0, 2-16:1) → 0.720965 phosphatidylglycerol backbone + 0.256429 C16:0 chain + 0.254413 C16:1 chain in the cytoplasm. phosphatidylglycerol (1-16:0, 2-16:1) [mitochondrial membrane] SLIME rxn, no gene assigned. pseudo-reaction part of the SLIMEr formalism (PR #112); units in mg/gDWh
- phosphatidylglycerol (1-16:1, 2-16:1) → 0.71895 phosphatidylglycerol backbone + 0.508826 C16:1 chain in the cytoplasm. phosphatidylglycerol (1-16:1, 2-16:1) [mitochondrial membrane] SLIME rxn, no gene assigned. pseudo-reaction part of the SLIMEr formalism (PR #112); units in mg/gDWh
- phosphatidylglycerol (1-18:0, 2-16:1) → 0.749019 phosphatidylglycerol backbone + 0.254413 C16:1 chain + 0.284483 C18:0 chain in the cytoplasm. phosphatidylglycerol (1-18:0, 2-16:1) [mitochondrial membrane] SLIME rxn, no gene assigned. pseudo-reaction part of the SLIMEr formalism (PR #112); units in mg/gDWh
- phosphatidylglycerol (1-18:1, 2-16:1) → 0.747003 phosphatidylglycerol backbone + 0.254413 C16:1 chain + 0.282467 C18:1 chain in the cytoplasm. phosphatidylglycerol (1-18:1, 2-16:1) [mitochondrial membrane] SLIME rxn, no gene assigned. pseudo-reaction part of the SLIMEr formalism (PR #112); units in mg/gDWh
- phosphatidylglycerol (1-16:0, 2-18:1) → 0.749019 phosphatidylglycerol backbone + 0.256429 C16:0 chain + 0.282467 C18:1 chain in the cytoplasm. phosphatidylglycerol (1-16:0, 2-18:1) [mitochondrial membrane] SLIME rxn, no gene assigned. pseudo-reaction part of the SLIMEr formalism (PR #112); units in mg/gDWh
- phosphatidylglycerol (1-16:1, 2-18:1) → 0.747003 phosphatidylglycerol backbone + 0.254413 C16:1 chain + 0.282467 C18:1 chain in the cytoplasm. phosphatidylglycerol (1-16:1, 2-18:1) [mitochondrial membrane] SLIME rxn, no gene assigned. pseudo-reaction part of the SLIMEr formalism (PR #112); units in mg/gDWh
- cardiolipin (1-16:0, 2-16:1, 3-16:0, 4-16:1) → 1.35185 cardiolipin backbone + 0.512858 C16:0 chain + 0.508826 C16:1 chain in the cytoplasm. cardiolipin (1-16:0, 2-16:1, 3-16:0, 4-16:1) [mitochondrial membrane] SLIME rxn, no gene assigned. pseudo-reaction part of the SLIMEr formalism (PR #112); units in mg/gDWh
- cardiolipin (1-16:0, 2-16:1, 3-16:1, 4-16:1) → 1.34782 cardiolipin backbone + 0.256429 C16:0 chain + 0.763239 C16:1 chain in the cytoplasm. cardiolipin (1-16:0, 2-16:1, 3-16:1, 4-16:1) [mitochondrial membrane] SLIME rxn, no gene assigned. pseudo-reaction part of the SLIMEr formalism (PR #112); units in mg/gDWh
- cardiolipin (1-16:0, 2-16:1, 3-18:0, 4-16:1) → 1.37991 cardiolipin backbone + 0.256429 C16:0 chain + 0.508826 C16:1 chain + 0.284483 C18:0 chain in the cytoplasm. cardiolipin (1-16:0, 2-16:1, 3-18:0, 4-16:1) [mitochondrial membrane] SLIME rxn, no gene assigned. pseudo-reaction part of the SLIMEr formalism (PR #112); units in mg/gDWh
- cardiolipin (1-16:0, 2-16:1, 3-18:1, 4-16:1) → 1.37587 cardiolipin backbone + 0.256429 C16:0 chain + 0.508826 C16:1 chain + 0.282467 C18:1 chain in the cytoplasm. cardiolipin (1-16:0, 2-16:1, 3-18:1, 4-16:1) [mitochondrial membrane] SLIME rxn, no gene assigned. pseudo-reaction part of the SLIMEr formalism (PR #112); units in mg/gDWh
- cardiolipin (1-16:0, 2-16:1, 3-16:0, 4-18:1) → 1.37991 cardiolipin backbone + 0.512858 C16:0 chain + 0.254413 C16:1 chain + 0.282467 C18:1 chain in the cytoplasm. cardiolipin (1-16:0, 2-16:1, 3-16:0, 4-18:1) [mitochondrial membrane] SLIME rxn, no gene assigned. pseudo-reaction part of the SLIMEr formalism (PR #112); units in mg/gDWh
- cardiolipin (1-16:0, 2-16:1, 3-16:1, 4-18:1) → 1.37587 cardiolipin backbone + 0.256429 C16:0 chain + 0.508826 C16:1 chain + 0.282467 C18:1 chain in the cytoplasm. cardiolipin (1-16:0, 2-16:1, 3-16:1, 4-18:1) [mitochondrial membrane] SLIME rxn, no gene assigned. pseudo-reaction part of the SLIMEr formalism (PR #112); units in mg/gDWh
- cardiolipin (1-16:1, 2-16:1, 3-16:0, 4-16:1) → 1.34984 cardiolipin backbone + 0.256429 C16:0 chain + 0.763239 C16:1 chain in the cytoplasm. cardiolipin (1-16:1, 2-16:1, 3-16:0, 4-16:1) [mitochondrial membrane] SLIME rxn, no gene assigned. pseudo-reaction part of the SLIMEr formalism (PR #112); units in mg/gDWh
- cardiolipin (1-16:1, 2-16:1, 3-16:1, 4-16:1) → 1.3458 cardiolipin backbone + 1.01765 C16:1 chain in the cytoplasm. cardiolipin (1-16:1, 2-16:1, 3-16:1, 4-16:1) [mitochondrial membrane] SLIME rxn, no gene assigned. pseudo-reaction part of the SLIMEr formalism (PR #112); units in mg/gDWh
- cardiolipin (1-16:1, 2-16:1, 3-18:0, 4-16:1) → 1.37789 cardiolipin backbone + 0.763239 C16:1 chain + 0.284483 C18:0 chain in the cytoplasm. cardiolipin (1-16:1, 2-16:1, 3-18:0, 4-16:1) [mitochondrial membrane] SLIME rxn, no gene assigned. pseudo-reaction part of the SLIMEr formalism (PR #112); units in mg/gDWh
- cardiolipin (1-16:1, 2-16:1, 3-18:1, 4-16:1) → 1.37386 cardiolipin backbone + 0.763239 C16:1 chain + 0.282467 C18:1 chain in the cytoplasm. cardiolipin (1-16:1, 2-16:1, 3-18:1, 4-16:1) [mitochondrial membrane] SLIME rxn, no gene assigned. pseudo-reaction part of the SLIMEr formalism (PR #112); units in mg/gDWh
- cardiolipin (1-16:1, 2-16:1, 3-16:0, 4-18:1) → 1.37789 cardiolipin backbone + 0.256429 C16:0 chain + 0.508826 C16:1 chain + 0.282467 C18:1 chain in the cytoplasm. cardiolipin (1-16:1, 2-16:1, 3-16:0, 4-18:1) [mitochondrial membrane] SLIME rxn, no gene assigned. pseudo-reaction part of the SLIMEr formalism (PR #112); units in mg/gDWh
- cardiolipin (1-16:1, 2-16:1, 3-16:1, 4-18:1) → 1.37386 cardiolipin backbone + 0.763239 C16:1 chain + 0.282467 C18:1 chain in the cytoplasm. cardiolipin (1-16:1, 2-16:1, 3-16:1, 4-18:1) [mitochondrial membrane] SLIME rxn, no gene assigned. pseudo-reaction part of the SLIMEr formalism (PR #112); units in mg/gDWh
- cardiolipin (1-18:0, 2-16:1, 3-16:0, 4-16:1) → 1.37991 cardiolipin backbone + 0.256429 C16:0 chain + 0.508826 C16:1 chain + 0.284483 C18:0 chain in the cytoplasm. cardiolipin (1-18:0, 2-16:1, 3-16:0, 4-16:1) [mitochondrial membrane] SLIME rxn, no gene assigned. pseudo-reaction part of the SLIMEr formalism (PR #112); units in mg/gDWh
- cardiolipin (1-18:0, 2-16:1, 3-16:1, 4-16:1) → 1.37587 cardiolipin backbone + 0.763239 C16:1 chain + 0.284483 C18:0 chain in the cytoplasm. cardiolipin (1-18:0, 2-16:1, 3-16:1, 4-16:1) [mitochondrial membrane] SLIME rxn, no gene assigned. pseudo-reaction part of the SLIMEr formalism (PR #112); units in mg/gDWh
- cardiolipin (1-18:0, 2-16:1, 3-18:0, 4-16:1) → 1.40796 cardiolipin backbone + 0.508826 C16:1 chain + 0.568965 C18:0 chain in the cytoplasm. cardiolipin (1-18:0, 2-16:1, 3-18:0, 4-16:1) [mitochondrial membrane] SLIME rxn, no gene assigned. pseudo-reaction part of the SLIMEr formalism (PR #112); units in mg/gDWh
- cardiolipin (1-18:0, 2-16:1, 3-18:1, 4-16:1) → 1.40393 cardiolipin backbone + 0.508826 C16:1 chain + 0.284483 C18:0 chain + 0.282467 C18:1 chain in the cytoplasm. cardiolipin (1-18:0, 2-16:1, 3-18:1, 4-16:1) [mitochondrial membrane] SLIME rxn, no gene assigned. pseudo-reaction part of the SLIMEr formalism (PR #112); units in mg/gDWh
- cardiolipin (1-18:0, 2-16:1, 3-16:0, 4-18:1) → 1.40796 cardiolipin backbone + 0.256429 C16:0 chain + 0.254413 C16:1 chain + 0.284483 C18:0 chain + 0.282467 C18:1 chain in the cytoplasm. cardiolipin (1-18:0, 2-16:1, 3-16:0, 4-18:1) [mitochondrial membrane] SLIME rxn, no gene assigned. pseudo-reaction part of the SLIMEr formalism (PR #112); units in mg/gDWh
- cardiolipin (1-18:0, 2-16:1, 3-16:1, 4-18:1) → 1.40393 cardiolipin backbone + 0.508826 C16:1 chain + 0.284483 C18:0 chain + 0.282467 C18:1 chain in the cytoplasm. cardiolipin (1-18:0, 2-16:1, 3-16:1, 4-18:1) [mitochondrial membrane] SLIME rxn, no gene assigned. pseudo-reaction part of the SLIMEr formalism (PR #112); units in mg/gDWh
- cardiolipin (1-18:1, 2-16:1, 3-16:0, 4-16:1) → 1.37789 cardiolipin backbone + 0.256429 C16:0 chain + 0.508826 C16:1 chain + 0.282467 C18:1 chain in the cytoplasm. cardiolipin (1-18:1, 2-16:1, 3-16:0, 4-16:1) [mitochondrial membrane] SLIME rxn, no gene assigned. pseudo-reaction part of the SLIMEr formalism (PR #112); units in mg/gDWh
- cardiolipin (1-18:1, 2-16:1, 3-16:1, 4-16:1) → 1.37386 cardiolipin backbone + 0.763239 C16:1 chain + 0.282467 C18:1 chain in the cytoplasm. cardiolipin (1-18:1, 2-16:1, 3-16:1, 4-16:1) [mitochondrial membrane] SLIME rxn, no gene assigned. pseudo-reaction part of the SLIMEr formalism (PR #112); units in mg/gDWh
- cardiolipin (1-18:1, 2-16:1, 3-18:0, 4-16:1) → 1.40594 cardiolipin backbone + 0.508826 C16:1 chain + 0.284483 C18:0 chain + 0.282467 C18:1 chain in the cytoplasm. cardiolipin (1-18:1, 2-16:1, 3-18:0, 4-16:1) [mitochondrial membrane] SLIME rxn, no gene assigned. pseudo-reaction part of the SLIMEr formalism (PR #112); units in mg/gDWh
- cardiolipin (1-18:1, 2-16:1, 3-18:1, 4-16:1) → 1.40191 cardiolipin backbone + 0.508826 C16:1 chain + 0.564934 C18:1 chain in the cytoplasm. cardiolipin (1-18:1, 2-16:1, 3-18:1, 4-16:1) [mitochondrial membrane] SLIME rxn, no gene assigned. pseudo-reaction part of the SLIMEr formalism (PR #112); units in mg/gDWh
- cardiolipin (1-18:1, 2-16:1, 3-16:0, 4-18:1) → 1.40594 cardiolipin backbone + 0.256429 C16:0 chain + 0.254413 C16:1 chain + 0.564934 C18:1 chain in the cytoplasm. cardiolipin (1-18:1, 2-16:1, 3-16:0, 4-18:1) [mitochondrial membrane] SLIME rxn, no gene assigned. pseudo-reaction part of the SLIMEr formalism (PR #112); units in mg/gDWh
- cardiolipin (1-18:1, 2-16:1, 3-16:1, 4-18:1) → 1.40191 cardiolipin backbone + 0.508826 C16:1 chain + 0.564934 C18:1 chain in the cytoplasm. cardiolipin (1-18:1, 2-16:1, 3-16:1, 4-18:1) [mitochondrial membrane] SLIME rxn, no gene assigned. pseudo-reaction part of the SLIMEr formalism (PR #112); units in mg/gDWh
- cardiolipin (1-16:0, 2-18:1, 3-16:0, 4-16:1) → 1.37991 cardiolipin backbone + 0.512858 C16:0 chain + 0.254413 C16:1 chain + 0.282467 C18:1 chain in the cytoplasm. cardiolipin (1-16:0, 2-18:1, 3-16:0, 4-16:1) [mitochondrial membrane] SLIME rxn, no gene assigned. pseudo-reaction part of the SLIMEr formalism (PR #112); units in mg/gDWh
- cardiolipin (1-16:0, 2-18:1, 3-16:1, 4-16:1) → 1.37587 cardiolipin backbone + 0.256429 C16:0 chain + 0.508826 C16:1 chain + 0.282467 C18:1 chain in the cytoplasm. cardiolipin (1-16:0, 2-18:1, 3-16:1, 4-16:1) [mitochondrial membrane] SLIME rxn, no gene assigned. pseudo-reaction part of the SLIMEr formalism (PR #112); units in mg/gDWh
- cardiolipin (1-16:0, 2-18:1, 3-18:0, 4-16:1) → 1.40796 cardiolipin backbone + 0.256429 C16:0 chain + 0.254413 C16:1 chain + 0.284483 C18:0 chain + 0.282467 C18:1 chain in the cytoplasm. cardiolipin (1-16:0, 2-18:1, 3-18:0, 4-16:1) [mitochondrial membrane] SLIME rxn, no gene assigned. pseudo-reaction part of the SLIMEr formalism (PR #112); units in mg/gDWh
- cardiolipin (1-16:0, 2-18:1, 3-18:1, 4-16:1) → 1.40393 cardiolipin backbone + 0.256429 C16:0 chain + 0.254413 C16:1 chain + 0.564934 C18:1 chain in the cytoplasm. cardiolipin (1-16:0, 2-18:1, 3-18:1, 4-16:1) [mitochondrial membrane] SLIME rxn, no gene assigned. pseudo-reaction part of the SLIMEr formalism (PR #112); units in mg/gDWh
- cardiolipin (1-16:0, 2-18:1, 3-16:0, 4-18:1) → 1.40796 cardiolipin backbone + 0.512858 C16:0 chain + 0.564934 C18:1 chain in the cytoplasm. cardiolipin (1-16:0, 2-18:1, 3-16:0, 4-18:1) [mitochondrial membrane] SLIME rxn, no gene assigned. pseudo-reaction part of the SLIMEr formalism (PR #112); units in mg/gDWh
- cardiolipin (1-16:0, 2-18:1, 3-16:1, 4-18:1) → 1.40393 cardiolipin backbone + 0.256429 C16:0 chain + 0.254413 C16:1 chain + 0.564934 C18:1 chain in the cytoplasm. cardiolipin (1-16:0, 2-18:1, 3-16:1, 4-18:1) [mitochondrial membrane] SLIME rxn, no gene assigned. pseudo-reaction part of the SLIMEr formalism (PR #112); units in mg/gDWh
- cardiolipin (1-16:1, 2-18:1, 3-16:0, 4-16:1) → 1.37789 cardiolipin backbone + 0.256429 C16:0 chain + 0.508826 C16:1 chain + 0.282467 C18:1 chain in the cytoplasm. cardiolipin (1-16:1, 2-18:1, 3-16:0, 4-16:1) [mitochondrial membrane] SLIME rxn, no gene assigned. pseudo-reaction part of the SLIMEr formalism (PR #112); units in mg/gDWh
- cardiolipin (1-16:1, 2-18:1, 3-16:1, 4-16:1) → 1.37386 cardiolipin backbone + 0.763239 C16:1 chain + 0.282467 C18:1 chain in the cytoplasm. cardiolipin (1-16:1, 2-18:1, 3-16:1, 4-16:1) [mitochondrial membrane] SLIME rxn, no gene assigned. pseudo-reaction part of the SLIMEr formalism (PR #112); units in mg/gDWh
- cardiolipin (1-16:1, 2-18:1, 3-18:0, 4-16:1) → 1.40594 cardiolipin backbone + 0.508826 C16:1 chain + 0.284483 C18:0 chain + 0.282467 C18:1 chain in the cytoplasm. cardiolipin (1-16:1, 2-18:1, 3-18:0, 4-16:1) [mitochondrial membrane] SLIME rxn, no gene assigned. pseudo-reaction part of the SLIMEr formalism (PR #112); units in mg/gDWh
- cardiolipin (1-16:1, 2-18:1, 3-18:1, 4-16:1) → 1.40191 cardiolipin backbone + 0.508826 C16:1 chain + 0.564934 C18:1 chain in the cytoplasm. cardiolipin (1-16:1, 2-18:1, 3-18:1, 4-16:1) [mitochondrial membrane] SLIME rxn, no gene assigned. pseudo-reaction part of the SLIMEr formalism (PR #112); units in mg/gDWh
- cardiolipin (1-16:1, 2-18:1, 3-16:0, 4-18:1) → 1.40594 cardiolipin backbone + 0.256429 C16:0 chain + 0.254413 C16:1 chain + 0.564934 C18:1 chain in the cytoplasm. cardiolipin (1-16:1, 2-18:1, 3-16:0, 4-18:1) [mitochondrial membrane] SLIME rxn, no gene assigned. pseudo-reaction part of the SLIMEr formalism (PR #112); units in mg/gDWh
- cardiolipin (1-16:1, 2-18:1, 3-16:1, 4-18:1) → 1.40191 cardiolipin backbone + 0.508826 C16:1 chain + 0.564934 C18:1 chain in the cytoplasm. cardiolipin (1-16:1, 2-18:1, 3-16:1, 4-18:1) [mitochondrial membrane] SLIME rxn, no gene assigned. pseudo-reaction part of the SLIMEr formalism (PR #112); units in mg/gDWh
- cardiolipin (1-18:1, 2-18:1, 3-16:0, 4-16:1) → 1.40594 cardiolipin backbone + 0.256429 C16:0 chain + 0.254413 C16:1 chain + 0.564934 C18:1 chain in the cytoplasm. cardiolipin (1-18:1, 2-18:1, 3-16:0, 4-16:1) [mitochondrial membrane] SLIME rxn, no gene assigned. pseudo-reaction part of the SLIMEr formalism (PR #112); units in mg/gDWh
- cardiolipin (1-18:1, 2-18:1, 3-16:1, 4-16:1) → 1.40191 cardiolipin backbone + 0.508826 C16:1 chain + 0.564934 C18:1 chain in the cytoplasm. cardiolipin (1-18:1, 2-18:1, 3-16:1, 4-16:1) [mitochondrial membrane] SLIME rxn, no gene assigned. pseudo-reaction part of the SLIMEr formalism (PR #112); units in mg/gDWh
- cardiolipin (1-18:1, 2-18:1, 3-18:0, 4-16:1) → 1.434 cardiolipin backbone + 0.254413 C16:1 chain + 0.284483 C18:0 chain + 0.564934 C18:1 chain in the cytoplasm. cardiolipin (1-18:1, 2-18:1, 3-18:0, 4-16:1) [mitochondrial membrane] SLIME rxn, no gene assigned. pseudo-reaction part of the SLIMEr formalism (PR #112); units in mg/gDWh
- cardiolipin (1-18:1, 2-18:1, 3-18:1, 4-16:1) → 1.42997 cardiolipin backbone + 0.254413 C16:1 chain + 0.8474 C18:1 chain in the cytoplasm. cardiolipin (1-18:1, 2-18:1, 3-18:1, 4-16:1) [mitochondrial membrane] SLIME rxn, no gene assigned. pseudo-reaction part of the SLIMEr formalism (PR #112); units in mg/gDWh
- cardiolipin (1-18:1, 2-18:1, 3-16:0, 4-18:1) → 1.434 cardiolipin backbone + 0.256429 C16:0 chain + 0.8474 C18:1 chain in the cytoplasm. cardiolipin (1-18:1, 2-18:1, 3-16:0, 4-18:1) [mitochondrial membrane] SLIME rxn, no gene assigned. pseudo-reaction part of the SLIMEr formalism (PR #112); units in mg/gDWh
- cardiolipin (1-18:1, 2-18:1, 3-16:1, 4-18:1) → 1.42997 cardiolipin backbone + 0.254413 C16:1 chain + 0.8474 C18:1 chain in the cytoplasm. cardiolipin (1-18:1, 2-18:1, 3-16:1, 4-18:1) [mitochondrial membrane] SLIME rxn, no gene assigned. pseudo-reaction part of the SLIMEr formalism (PR #112); units in mg/gDWh
- cardiolipin (1-16:0, 2-16:1, 3-18:1, 4-18:1) → 1.40393 cardiolipin backbone + 0.256429 C16:0 chain + 0.254413 C16:1 chain + 0.564934 C18:1 chain in the cytoplasm. cardiolipin (1-16:0, 2-16:1, 3-18:1, 4-18:1) [mitochondrial membrane] SLIME rxn, no gene assigned. pseudo-reaction part of the SLIMEr formalism (PR #112); units in mg/gDWh
- cardiolipin (1-16:1, 2-16:1, 3-18:1, 4-18:1) → 1.40191 cardiolipin backbone + 0.508826 C16:1 chain + 0.564934 C18:1 chain in the cytoplasm. cardiolipin (1-16:1, 2-16:1, 3-18:1, 4-18:1) [mitochondrial membrane] SLIME rxn, no gene assigned. pseudo-reaction part of the SLIMEr formalism (PR #112); units in mg/gDWh
- cardiolipin (1-18:0, 2-16:1, 3-18:1, 4-18:1) → 1.43198 cardiolipin backbone + 0.254413 C16:1 chain + 0.284483 C18:0 chain + 0.564934 C18:1 chain in the cytoplasm. cardiolipin (1-18:0, 2-16:1, 3-18:1, 4-18:1) [mitochondrial membrane] SLIME rxn, no gene assigned. pseudo-reaction part of the SLIMEr formalism (PR #112); units in mg/gDWh
- cardiolipin (1-18:1, 2-16:1, 3-18:1, 4-18:1) → 1.42997 cardiolipin backbone + 0.254413 C16:1 chain + 0.8474 C18:1 chain in the cytoplasm. cardiolipin (1-18:1, 2-16:1, 3-18:1, 4-18:1) [mitochondrial membrane] SLIME rxn, no gene assigned. pseudo-reaction part of the SLIMEr formalism (PR #112); units in mg/gDWh
- cardiolipin (1-16:0, 2-18:1, 3-18:1, 4-18:1) → 1.43198 cardiolipin backbone + 0.256429 C16:0 chain + 0.8474 C18:1 chain in the cytoplasm. cardiolipin (1-16:0, 2-18:1, 3-18:1, 4-18:1) [mitochondrial membrane] SLIME rxn, no gene assigned. pseudo-reaction part of the SLIMEr formalism (PR #112); units in mg/gDWh
- cardiolipin (1-16:1, 2-18:1, 3-18:1, 4-18:1) → 1.42997 cardiolipin backbone + 0.254413 C16:1 chain + 0.8474 C18:1 chain in the cytoplasm. cardiolipin (1-16:1, 2-18:1, 3-18:1, 4-18:1) [mitochondrial membrane] SLIME rxn, no gene assigned. pseudo-reaction part of the SLIMEr formalism (PR #112); units in mg/gDWh